One subsystem of Mus musculus (SchroederLabWSU/ecMMU1868-TPS), a genome-scale metabolic model of Mus musculus: 6163 reactions and 291 genes (part 19 of 33).

3024. Bile Acid Transport by ABCa8
   ATP [cytoplasm] + H2O [cytoplasm] + Taurocholic acid [extracellular] => ADP [cytoplasm] + H+ [cytoplasm] + Orthophosphate [cytoplasm] + Taurocholic acid [cytoplasm]
   Genes: Abca8b

3025. ABC bile acid transporter
   ATP [cytoplasm] + H2O [cytoplasm] + Taurocholic acid [cytoplasm] => ADP [cytoplasm] + H+ [cytoplasm] + Orthophosphate [cytoplasm] + Taurocholic acid [extracellular]
   Genes: Abcc3
   Rhea 50052, 50053; MetaNetX MNXR104744

3026. Taurocholate transport via sodium cotransport
   2 Sodium [extracellular] + Taurocholic acid [extracellular] => 2 Sodium [cytoplasm] + Taurocholic acid [cytoplasm]
   Genes: Slc10a1
   MetaNetX MNXR104743

3027. ABC bile acid transporter
   ATP [cytoplasm] + H2O [cytoplasm] + Taurocholic acid [cytoplasm] => ADP [cytoplasm] + H+ [cytoplasm] + Orthophosphate [cytoplasm] + Taurocholic acid [extracellular]
   Genes: Abcb11
   Rhea 50052, 50053; MetaNetX MNXR104744

3028. Taurocholate transport via sodium cotransport
   2 Sodium [extracellular] + Taurocholic acid [extracellular] => 2 Sodium [cytoplasm] + Taurocholic acid [cytoplasm]
   Genes: Slc10a2
   MetaNetX MNXR104743

3029. Bile acid intracellular transport (reversible)
   Taurocholic acid [cytoplasm] => Taurocholic acid [extracellular]
   MetaNetX MNXR104745

3030. Bile acid intracellular transport
   Taurocholic acid [extracellular] => Taurocholic acid [cytoplasm]
   MetaNetX MNXR104745

3031. Na (+)Bile Acid Symporter Active Transport
   Sodium [extracellular] + Taurocholic acid [extracellular] => Sodium [cytoplasm] + Taurocholic acid [cytoplasm]
   Genes: Slc10a1

3032. Vesicular transport
   ATP [peroxisome] + H2O [peroxisome] + Taurochenodeoxycholate [peroxisome] => ADP [peroxisome] + H+ [peroxisome] + Orthophosphate [peroxisome] + Taurochenodeoxycholate [extracellular]
   Rhea 50064, 50065; MetaNetX MNXR105431

3033. ATP Exporter (ATP-E) TCDB:9.A.6.1.1
   ATP [cytoplasm] => ATP [extracellular]
   MetaNetX MNXR96140

3034. ATP Exporter (ATP-E) TCDB:9.A.6.1.1 (reversible)
   ATP [extracellular] => ATP [cytoplasm]
   MetaNetX MNXR96140

3035. Glycoside-Pentoside-Hexuronide (GPH):Cation Symporter TCDB:2.A.28.1.1
   Tauroursodeoxycholate [extracellular] + 2 Sodium [extracellular] => Tauroursodeoxycholate [cytoplasm] + 2 Sodium [cytoplasm]
   Genes: Slc10a1
   MetaNetX MNXR105483

3036. Glycoside-Pentoside-Hexuronide (GPH):Cation Symporter TCDB:2.A.28.1.1
   Glycoursodeoxycholate [extracellular] + 2 Sodium [extracellular] => Glycoursodeoxycholate [cytoplasm] + 2 Sodium [cytoplasm]
   Genes: Slc10a1
   MetaNetX MNXR105484

3037. ATP-binding Cassette (ABC) TCDB:3.A.1.211.1
   ATP [cytoplasm] + Decanoate (N-C10:0) [cytoplasm] + H2O [cytoplasm] => ADP [cytoplasm] + Decanoate (N-C10:0) [extracellular] + H+ [cytoplasm] + Orthophosphate [cytoplasm]
   Genes: Abca1
   MetaNetX MNXR105498

3038. Major Facilitator(MFS) TCDB:2.A.1.14.6
   Sodium [extracellular] + Orthophosphate [extracellular] => Sodium [cytoplasm] + Orthophosphate [cytoplasm]
   Genes: Slc17a1
   MetaNetX MNXR102849

3039. Transport of 12-Hydroperoxyeicosa-5, 8, 10, 14-Tetraenoate, by FATP
   12-Hydroperoxyeicosa-5,8,10,14-tetraenoate [cytoplasm] + ATP [cytoplasm] + H2O [cytoplasm] => 12-Hydroperoxyeicosa-5,8,10,14-tetraenoate [extracellular] + ADP [cytoplasm] + H+ [cytoplasm] + Orthophosphate [cytoplasm]

3040. Transport of 12-Hydroperoxyeicosa-5, 8, 10, 14-Tetraenoate, by Diffusion
   12-Hydroperoxyeicosa-5,8,10,14-tetraenoate [extracellular] => 12-Hydroperoxyeicosa-5,8,10,14-tetraenoate [cytoplasm]

3041. Assumed Passive Diffusion into Extracellular Space
   (R)-Propane-1,2-Diol [cytoplasm] => (R)-Propane-1,2-Diol [extracellular]

3042. Assumed Passive Diffusion into Extracellular Space (reversible)
   (R)-Propane-1,2-Diol [extracellular] => (R)-Propane-1,2-Diol [cytoplasm]

3043. Facilitated Diffusion Through Uniport Octs Transporters into Extracellular Space
   Trimethylenediaminium [cytoplasm] => Trimethylenediaminium [extracellular]
   Genes: Slc22a1

3044. Facilitated Diffusion Through Uniport Octs Transporters into Extracellular Space (reversible)
   Trimethylenediaminium [extracellular] => Trimethylenediaminium [cytoplasm]
   Genes: Slc22a1

3045. Facilitated Diffusion Through Uniport Octs Transporters into Extracellular Space
   Trimethylenediaminium [cytoplasm] => Trimethylenediaminium [extracellular]
   Genes: Slc22a2

3046. Facilitated Diffusion Through Uniport Octs Transporters into Extracellular Space (reversible)
   Trimethylenediaminium [extracellular] => Trimethylenediaminium [cytoplasm]
   Genes: Slc22a2

3047. Facilitated Diffusion Through Uniport Octs Transporters into Extracellular Space
   Trimethylenediaminium [cytoplasm] => Trimethylenediaminium [extracellular]
   Genes: Slc22a3

3048. Facilitated Diffusion Through Uniport Octs Transporters into Extracellular Space (reversible)
   Trimethylenediaminium [extracellular] => Trimethylenediaminium [cytoplasm]
   Genes: Slc22a3

3049. Transport of 13-Cis-Retinoate
   13-Cis-Retinoate [cytoplasm] => 13-Cis-Retinoate [extracellular]

3050. Transport of 13-Cis-Retinoate (reversible)
   13-Cis-Retinoate [extracellular] => 13-Cis-Retinoate [cytoplasm]

3051. Transport of 15(S)-HPETE, Active Transport
   15S-Hydroperoxyeicosatetraenoate [cytoplasm] + ATP [cytoplasm] + H2O [cytoplasm] => 15S-Hydroperoxyeicosatetraenoate [extracellular] + ADP [cytoplasm] + H+ [cytoplasm] + Orthophosphate [cytoplasm]

3052. Transport of 15(S)-HPETE, Diffusion
   15S-Hydroperoxyeicosatetraenoate [extracellular] => 15S-Hydroperoxyeicosatetraenoate [cytoplasm]

3053. 1A25HVITD2t
   1-Alpha,25-Dihydroxyvitamin D2 [cytoplasm] => 1-Alpha,25-Dihydroxyvitamin D2 [extracellular]

3054. 1A25HVITD2t (reversible)
   1-Alpha,25-Dihydroxyvitamin D2 [extracellular] => 1-Alpha,25-Dihydroxyvitamin D2 [cytoplasm]

3055. Transport of 1-Methylnicotinamide
   1-Methylnicotinamide [extracellular] => 1-Methylnicotinamide [cytoplasm]

3056. Transport of 1-Methylnicotinamide (reversible)
   1-Methylnicotinamide [cytoplasm] => 1-Methylnicotinamide [extracellular]

3057. N1-Methylnicotinamide transport
   1-Methylnicotinamide [cytoplasm] + ATP [cytoplasm] + H2O [cytoplasm] => 1-Methylnicotinamide [extracellular] + ADP [cytoplasm] + H+ [cytoplasm] + Orthophosphate [cytoplasm]
   MetaNetX MNXR94710

3058. Transport of 21-Hydroxypregnenolone, Active Transport
   21-Hydroxypregnenolone [cytoplasm] + ATP [cytoplasm] + H2O [cytoplasm] => 21-Hydroxypregnenolone [extracellular] + ADP [cytoplasm] + H+ [cytoplasm] + Orthophosphate [cytoplasm]

3059. Transport of 21-Hydroxypregnenolone, Diffusion (reversible)
   21-Hydroxypregnenolone [extracellular] => 21-Hydroxypregnenolone [cytoplasm]

3060. Transport of 21-Hydroxypregnenolone, Diffusion
   21-Hydroxypregnenolone [cytoplasm] => 21-Hydroxypregnenolone [extracellular]

3061. Xenobiotic transport
   2-Hydroxy-4-Nitrophenolate [extracellular] => 2-Hydroxy-4-Nitrophenolate [cytoplasm]
   MetaNetX MNXR94732

3062. Xenobiotic transport (reversible)
   2-Hydroxy-4-Nitrophenolate [cytoplasm] => 2-Hydroxy-4-Nitrophenolate [extracellular]
   MetaNetX MNXR94732

3063. Transport of 2-Hydroxy-3-Methyl-Valerate
   2-Hydroxy-3-Methyl-Valerate [cytoplasm] => 2-Hydroxy-3-Methyl-Valerate [extracellular]

3064. Transport of 2-Hydroxy-3-Methyl-Valerate (reversible)
   2-Hydroxy-3-Methyl-Valerate [extracellular] => 2-Hydroxy-3-Methyl-Valerate [cytoplasm]

3065. Transport of 2-Hydroxy-Isovalerate
   2-Hydroxy-Isovalerate [cytoplasm] => 2-Hydroxy-Isovalerate [extracellular]

3066. Transport of 2-Hydroxy-Isovalerate (reversible)
   2-Hydroxy-Isovalerate [extracellular] => 2-Hydroxy-Isovalerate [cytoplasm]

3067. 2-Hydroxyphenylacetate Proton Symport, Cytosol
   2-Hydroxyphenylacetate [cytoplasm] + H+ [cytoplasm] => 2-Hydroxyphenylacetate [extracellular] + H+ [extracellular]
   Genes: Slc16a1

3068. 2-Hydroxyphenylacetate Proton Symport, Cytosol (reversible)
   2-Hydroxyphenylacetate [extracellular] + H+ [extracellular] => 2-Hydroxyphenylacetate [cytoplasm] + H+ [cytoplasm]
   Genes: Slc16a1

3069. 2-methylcitrate transport via diffusion
   2-Methylcitrate [cytoplasm] => 2-Methylcitrate [extracellular]
   MetaNetX MNXR94811

3070. 2-methylcitrate transport via diffusion (reversible)
   2-Methylcitrate [extracellular] => 2-Methylcitrate [cytoplasm]
   MetaNetX MNXR94811

3071. Transport by Monocarboxylate Transporter-2 into Extracellular Space
   2-Oxobutanoate [extracellular] + H+ [extracellular] => 2-Oxobutanoate [cytoplasm] + H+ [cytoplasm]
   Genes: Slc16a7

3072. Transport by Monocarboxylate Transporter-2 into Extracellular Space (reversible)
   2-Oxobutanoate [cytoplasm] + H+ [cytoplasm] => 2-Oxobutanoate [extracellular] + H+ [extracellular]
   Genes: Slc16a7

3073. Transport of 2-Phospho-D-Glycerate
   2-Phospho-D-Glycerate [extracellular] => 2-Phospho-D-Glycerate [cytoplasm]

3074. Transport of 2-Phospho-D-Glycerate (reversible)
   2-Phospho-D-Glycerate [cytoplasm] => 2-Phospho-D-Glycerate [extracellular]

3075. 3, 4-Dihydroxymandelate Transport, Cytosol
   3,4-Dihydroxymandelate [cytoplasm] => 3,4-Dihydroxymandelate [extracellular]
   Genes: Slc22a8

3076. 3, 4-Dihydroxymandelate Transport, Cytosol (reversible)
   3,4-Dihydroxymandelate [extracellular] => 3,4-Dihydroxymandelate [cytoplasm]
   Genes: Slc22a8

3077. 3, 4-Dihydroxymandelate Transport, Cytosol
   3,4-Dihydroxymandelate [cytoplasm] => 3,4-Dihydroxymandelate [extracellular]
   Genes: Slc22a6

3078. 3, 4-Dihydroxymandelate Transport, Cytosol (reversible)
   3,4-Dihydroxymandelate [extracellular] => 3,4-Dihydroxymandelate [cytoplasm]
   Genes: Slc22a6

3079. 3,4-Dihydroxyphenylethyleneglycol transport (diffusion)
   3,4-Dihydroxyphenylethyleneglycol [cytoplasm] => 3,4-Dihydroxyphenylethyleneglycol [extracellular]
   MetaNetX MNXR94834

3080. 3,4-Dihydroxyphenylethyleneglycol transport (diffusion) (reversible)
   3,4-Dihydroxyphenylethyleneglycol [extracellular] => 3,4-Dihydroxyphenylethyleneglycol [cytoplasm]
   MetaNetX MNXR94834

3081. Transport of 3, 4-Dihydroxyphenylethanol via Passive Diffusion
   3,4-Dihydroxyphenylethanol [extracellular] => 3,4-Dihydroxyphenylethanol [cytoplasm]

3082. Transport of 3, 4-Dihydroxyphenylethanol via Passive Diffusion (reversible)
   3,4-Dihydroxyphenylethanol [cytoplasm] => 3,4-Dihydroxyphenylethanol [extracellular]

3083. (3, 4-Dihydroxyphenyl)Acetate (Dopac) Transport, Cytosol
   (3,4-Dihydroxyphenyl)Acetate [cytoplasm] => (3,4-Dihydroxyphenyl)Acetate [extracellular]
   Genes: Slc22a8

3084. (3, 4-Dihydroxyphenyl)Acetate (Dopac) Transport, Cytosol (reversible)
   (3,4-Dihydroxyphenyl)Acetate [extracellular] => (3,4-Dihydroxyphenyl)Acetate [cytoplasm]
   Genes: Slc22a8

3085. (3, 4-Dihydroxyphenyl)Acetate (Dopac) Transport, Cytosol
   (3,4-Dihydroxyphenyl)Acetate [cytoplasm] => (3,4-Dihydroxyphenyl)Acetate [extracellular]
   Genes: Slc22a6

3086. (3, 4-Dihydroxyphenyl)Acetate (Dopac) Transport, Cytosol (reversible)
   (3,4-Dihydroxyphenyl)Acetate [extracellular] => (3,4-Dihydroxyphenyl)Acetate [cytoplasm]
   Genes: Slc22a6

3087. Transport of 3- (4-Hydroxyphenyl)Lactate
   3-(4-Hydroxyphenyl)Lactate [cytoplasm] + H+ [cytoplasm] => 3-(4-Hydroxyphenyl)Lactate [extracellular] + H+ [extracellular]

3088. Transport of 3- (4-Hydroxyphenyl)Lactate (reversible)
   3-(4-Hydroxyphenyl)Lactate [extracellular] + H+ [extracellular] => 3-(4-Hydroxyphenyl)Lactate [cytoplasm] + H+ [cytoplasm]

3089. Transport of 3-(4-hydroxyphenyl)pyruvate
   3-(4-Hydroxyphenyl)Pyruvate [extracellular] => 3-(4-Hydroxyphenyl)Pyruvate [cytoplasm]
   MetaNetX MNXR94846

3090. Transport of 3-(4-hydroxyphenyl)pyruvate (reversible)
   3-(4-Hydroxyphenyl)Pyruvate [cytoplasm] => 3-(4-Hydroxyphenyl)Pyruvate [extracellular]
   MetaNetX MNXR94846

3091. Transport of 3, 5-Diiodo-L-Tyrosine
   3,5-Diiodo-L-Tyrosine [cytoplasm] + Sodium [extracellular] => 3,5-Diiodo-L-Tyrosine [extracellular] + Sodium [cytoplasm]

3092. Transport of 3, 5-Diiodo-L-Tyrosine (reversible)
   3,5-Diiodo-L-Tyrosine [extracellular] + Sodium [cytoplasm] => 3,5-Diiodo-L-Tyrosine [cytoplasm] + Sodium [extracellular]

3093. 3-Amino-Isobutyrate Transport, Sodium Symport
   (S)-3-Aminoisobutyric Acid [extracellular] + 2 Sodium [extracellular] => (S)-3-Aminoisobutyric Acid [cytoplasm] + 2 Sodium [cytoplasm]

3094. 3-Amino-Isobutyrate Transport, Sodium Symport (reversible)
   (S)-3-Aminoisobutyric Acid [cytoplasm] + 2 Sodium [cytoplasm] => (S)-3-Aminoisobutyric Acid [extracellular] + 2 Sodium [extracellular]

3095. 3-Amino-Isobutyrate Transport, Proton Symport
   (S)-3-Aminoisobutyric Acid [extracellular] + H+ [extracellular] => (S)-3-Aminoisobutyric Acid [cytoplasm] + H+ [cytoplasm]

3096. 3-amino-isobutyrate transport
   (S)-3-Aminoisobutyric Acid [cytoplasm] => (S)-3-Aminoisobutyric Acid [extracellular]
   MetaNetX MNXR94853

3097. 3-Amino-Isobutyrate Transport, Proton Symport (reversible)
   (S)-3-Aminoisobutyric Acid [cytoplasm] + H+ [cytoplasm] => (S)-3-Aminoisobutyric Acid [extracellular] + H+ [extracellular]

3098. Transport of 3-Hydroxyanthranilate
   3-Hydroxyanthranilate [extracellular] => 3-Hydroxyanthranilate [cytoplasm]

3099. Transport of 3-Hydroxyanthranilate (reversible)
   3-Hydroxyanthranilate [cytoplasm] => 3-Hydroxyanthranilate [extracellular]

3100. Transport of 3-Hydroxy-2-Methylpropanoate, Diffusion
   3-Hydroxy-2-Methylpropanoate [cytoplasm] => 3-Hydroxy-2-Methylpropanoate [extracellular]

3101. Transport of 3-Hydroxy-2-Methylpropanoate, Diffusion (reversible)
   3-Hydroxy-2-Methylpropanoate [extracellular] => 3-Hydroxy-2-Methylpropanoate [cytoplasm]

3102. Transport of 3- (3-Hydroxy-Phenyl)Propionate Hydroxy Derivative Glucuronide into Urine
   3-(3-Hydroxy-Phenyl)Propionate Hydroxy Derivative Glucuronide [cytoplasm] => 3-(3-Hydroxy-Phenyl)Propionate Hydroxy Derivative Glucuronide [extracellular]

3103. Transport of 3- (3-Hydroxy-Phenyl)Propionate Hydroxy Derivative Glucuronide into Urine (reversible)
   3-(3-Hydroxy-Phenyl)Propionate Hydroxy Derivative Glucuronide [extracellular] => 3-(3-Hydroxy-Phenyl)Propionate Hydroxy Derivative Glucuronide [cytoplasm]

3104. Transpot of 3-Hydroxypropionate
   3-Hydroxypropionate [cytoplasm] => 3-Hydroxypropionate [extracellular]

3105. Transpot of 3-Hydroxypropionate (reversible)
   3-Hydroxypropionate [extracellular] => 3-Hydroxypropionate [cytoplasm]

3106. Transport of 3-Iodo-L-Tyrosine
   3-Iodo-L-Tyrosine [cytoplasm] + Sodium [extracellular] => 3-Iodo-L-Tyrosine [extracellular] + Sodium [cytoplasm]

3107. Transport of 3-Iodo-L-Tyrosine (reversible)
   3-Iodo-L-Tyrosine [extracellular] + Sodium [cytoplasm] => 3-Iodo-L-Tyrosine [cytoplasm] + Sodium [extracellular]

3108. 3MLDA extracellular transport via diffusion
   3-Methylimidazoleacetic Acid [cytoplasm] => 3-Methylimidazoleacetic Acid [extracellular]
   MetaNetX MNXR94920

3109. 3MLDA extracellular transport via diffusion (reversible)
   3-Methylimidazoleacetic Acid [extracellular] => 3-Methylimidazoleacetic Acid [cytoplasm]
   MetaNetX MNXR94920

3110. Transport of 3-methyl-2-oxobutanoate
   3-Methyl-2-Oxobutanoate [extracellular] => 3-Methyl-2-Oxobutanoate [cytoplasm]
   MetaNetX MNXR94924

3111. Transport of 3-methyl-2-oxobutanoate (reversible)
   3-Methyl-2-Oxobutanoate [cytoplasm] => 3-Methyl-2-Oxobutanoate [extracellular]
   MetaNetX MNXR94924

3112. 3mop reversible trasport
   3-Methyl-2-Oxopentanoate [extracellular] => 3-Methyl-2-Oxopentanoate [cytoplasm]
   MetaNetX MNXR94926

3113. 3mop reversible trasport (reversible)
   3-Methyl-2-Oxopentanoate [cytoplasm] => 3-Methyl-2-Oxopentanoate [extracellular]
   MetaNetX MNXR94926

3114. 3-Methoxytyramine secretion via secretory vesicle (ATP driven)
   3 3-Methoxytyramine [cytoplasm] + 2 ATP [cytoplasm] + 2 H2O [cytoplasm] => 3 3-Methoxytyramine [extracellular] + 2 ADP [cytoplasm] + 2 H+ [cytoplasm] + 2 Orthophosphate [cytoplasm]
   MetaNetX MNXR94930

3115. Transport of 3-Methoxytyramine, Diffusion (reversible)
   3-Methoxytyramine [extracellular] => 3-Methoxytyramine [cytoplasm]

3116. Transport of 3-Methoxytyramine, Diffusion
   3-Methoxytyramine [cytoplasm] => 3-Methoxytyramine [extracellular]

3117. Transport of 3-Phospho-D-Glycerate
   3-Phospho-D-Glycerate [extracellular] => 3-Phospho-D-Glycerate [cytoplasm]

3118. Transport of 3-Phospho-D-Glycerate (reversible)
   3-Phospho-D-Glycerate [cytoplasm] => 3-Phospho-D-Glycerate [extracellular]

3119. Transport of 3-Ureidoisobutyrate, Diffusion
   3-Ureidoisobutyrate [cytoplasm] => 3-Ureidoisobutyrate [extracellular]

3120. Transport of 3-Ureidoisobutyrate, Diffusion (reversible)
   3-Ureidoisobutyrate [extracellular] => 3-Ureidoisobutyrate [cytoplasm]

3121. Diffusion of 4-Acetamidobutanoate
   4-Acetamidobutanoate [extracellular] => 4-Acetamidobutanoate [cytoplasm]

3122. Diffusion of 4-Acetamidobutanoate (reversible)
   4-Acetamidobutanoate [cytoplasm] => 4-Acetamidobutanoate [extracellular]

3123. Xenobiotic transport
   4-Hydroxy Debrisoquine [extracellular] => 4-Hydroxy Debrisoquine [cytoplasm]
   MetaNetX MNXR95014

3124. Xenobiotic transport (reversible)
   4-Hydroxy Debrisoquine [cytoplasm] => 4-Hydroxy Debrisoquine [extracellular]
   MetaNetX MNXR95014

3125. Transport of 4-methyl-2-oxopentanoate
   4-Methyl-2-Oxopentanoate [extracellular] => 4-Methyl-2-Oxopentanoate [cytoplasm]
   MetaNetX MNXR95035

3126. Transport of 4-methyl-2-oxopentanoate (reversible)
   4-Methyl-2-Oxopentanoate [cytoplasm] => 4-Methyl-2-Oxopentanoate [extracellular]
   MetaNetX MNXR95035

3127. 4-methylpentanal transport
   4-Methylpentanal [cytoplasm] => 4-Methylpentanal [extracellular]
   MetaNetX MNXR95036

3128. 4-methylpentanal transport (reversible)
   4-Methylpentanal [extracellular] => 4-Methylpentanal [cytoplasm]
   MetaNetX MNXR95036

3129. Xenobiotic transport
   4-Hydroxy Tolbutamide [extracellular] => 4-Hydroxy Tolbutamide [cytoplasm]
   MetaNetX MNXR95037

3130. Xenobiotic transport (reversible)
   4-Hydroxy Tolbutamide [cytoplasm] => 4-Hydroxy Tolbutamide [extracellular]
   MetaNetX MNXR95037

3131. Xenobiotic transport
   4-Nitrophenyl Sulfate [extracellular] => 4-Nitrophenyl Sulfate [cytoplasm]
   MetaNetX MNXR95041

3132. Xenobiotic transport (reversible)
   4-Nitrophenyl Sulfate [cytoplasm] => 4-Nitrophenyl Sulfate [extracellular]
   MetaNetX MNXR95041

3133. Xenobiotic transport
   4-Nitrophenolate [extracellular] => 4-Nitrophenolate [cytoplasm]
   MetaNetX MNXR95043

3134. Xenobiotic transport (reversible)
   4-Nitrophenolate [cytoplasm] => 4-Nitrophenolate [extracellular]
   MetaNetX MNXR95043

3135. Transport of 4- (Trimethylammonio)Butanoate, Sodium Symport
   4-(Trimethylammonio)Butanoate [cytoplasm] + Sodium [cytoplasm] => 4-(Trimethylammonio)Butanoate [extracellular] + Sodium [extracellular]

3136. Transport of 4- (Trimethylammonio)Butanoate, Sodium Symport (reversible)
   4-(Trimethylammonio)Butanoate [extracellular] + Sodium [extracellular] => 4-(Trimethylammonio)Butanoate [cytoplasm] + Sodium [cytoplasm]

3137. Transport of 4- (Trimethylammonio)Butanoate, Proton Symport
   4-(Trimethylammonio)Butanoate [cytoplasm] + H+ [cytoplasm] => 4-(Trimethylammonio)Butanoate [extracellular] + H+ [extracellular]

3138. Transport of 4- (Trimethylammonio)Butanoate, Proton Symport (reversible)
   4-(Trimethylammonio)Butanoate [extracellular] + H+ [extracellular] => 4-(Trimethylammonio)Butanoate [cytoplasm] + H+ [cytoplasm]

3139. Transport of 5, 6-Dihydrothymine, Sodium Symport
   5,6-Dihydrothymine [cytoplasm] + Sodium [cytoplasm] => 5,6-Dihydrothymine [extracellular] + Sodium [extracellular]

3140. Transport of 5, 6-Dihydrothymine, Sodium Symport (reversible)
   5,6-Dihydrothymine [extracellular] + Sodium [extracellular] => 5,6-Dihydrothymine [cytoplasm] + Sodium [cytoplasm]

3141. Transport of 5, 6-Dihydrothymine, Diffusion
   5,6-Dihydrothymine [cytoplasm] => 5,6-Dihydrothymine [extracellular]

3142. Transport of 5, 6-Dihydrothymine, Diffusion (reversible)
   5,6-Dihydrothymine [extracellular] => 5,6-Dihydrothymine [cytoplasm]

3143. Transport of 5, 6-Dihydrouracil, Sodium Symport
   5,6-Dihydrouracil [cytoplasm] + Sodium [cytoplasm] => 5,6-Dihydrouracil [extracellular] + Sodium [extracellular]

3144. Transport of 5, 6-Dihydrouracil, Sodium Symport (reversible)
   5,6-Dihydrouracil [extracellular] + Sodium [extracellular] => 5,6-Dihydrouracil [cytoplasm] + Sodium [cytoplasm]

3145. Transport of 5, 6-Dihydrouracil, Diffusion
   5,6-Dihydrouracil [cytoplasm] => 5,6-Dihydrouracil [extracellular]

3146. Transport of 5, 6-Dihydrouracil, Diffusion (reversible)
   5,6-Dihydrouracil [extracellular] => 5,6-Dihydrouracil [cytoplasm]

3147. Transport of 5-Amino-2-Oxopentanoic Acid, Extracellular
   5-Amino-2-Oxopentanoic Acid [cytoplasm] => 5-Amino-2-Oxopentanoic Acid [extracellular]

3148. Transport of 5-Amino-2-Oxopentanoic Acid, Extracellular (reversible)
   5-Amino-2-Oxopentanoic Acid [extracellular] => 5-Amino-2-Oxopentanoic Acid [cytoplasm]

3149. Sulfonated testosterone transport
   5Alpha-Dihydrotestosterone Sulfate [cytoplasm] => 5Alpha-Dihydrotestosterone Sulfate [extracellular]
   MetaNetX MNXR95059

3150. Sulfonated testosterone transport (reversible)
   5Alpha-Dihydrotestosterone Sulfate [extracellular] => 5Alpha-Dihydrotestosterone Sulfate [cytoplasm]
   MetaNetX MNXR95059

3151. 5 alpha dihydrotesterone transport
   17Beta-Hydroxy-5Alpha-Androstan-3-One [extracellular] => 17Beta-Hydroxy-5Alpha-Androstan-3-One [cytoplasm]
   MetaNetX MNXR95060

3152. 5 alpha dihydrotesterone transport (reversible)
   17Beta-Hydroxy-5Alpha-Androstan-3-One [cytoplasm] => 17Beta-Hydroxy-5Alpha-Androstan-3-One [extracellular]
   MetaNetX MNXR95060

3153. Transport of 5-Amino-4-Oxopentanoate, Proton Symport
   5-Amino-4-Oxopentanoate [cytoplasm] + 2 H+ [cytoplasm] => 5-Amino-4-Oxopentanoate [extracellular] + 2 H+ [extracellular]

3154. 5 Aminolevulinate transport in via proton symport
   5-Amino-4-Oxopentanoate [extracellular] + H+ [extracellular] => 5-Amino-4-Oxopentanoate [cytoplasm] + H+ [cytoplasm]
   MetaNetX MNXR95061

3155. Transport of 5-Amino-4-Oxopentanoate, Proton Symport (reversible)
   5-Amino-4-Oxopentanoate [extracellular] + 2 H+ [extracellular] => 5-Amino-4-Oxopentanoate [cytoplasm] + 2 H+ [cytoplasm]

3156. Transport of 5-S-Cysteinyldopamine
   5-S-Cysteinyldopamine [cytoplasm] => 5-S-Cysteinyldopamine [extracellular]

3157. Transport of 5-S-Cysteinyldopamine (reversible)
   5-S-Cysteinyldopamine [extracellular] => 5-S-Cysteinyldopamine [cytoplasm]

3158. 5-Formyltetrahydrofolate Transport via Anion Exchange
   5-Formyltetrahydrofolate [extracellular] + H2O [cytoplasm] => 5-Formyltetrahydrofolate [cytoplasm] + H2O [extracellular]
   Genes: Slc19a1

3159. 5-Formyltetrahydrofolate Transport via Anion Exchange (reversible)
   5-Formyltetrahydrofolate [cytoplasm] + H2O [extracellular] => 5-Formyltetrahydrofolate [extracellular] + H2O [cytoplasm]
   Genes: Slc19a1

3160. Transport of 5-Guanidino-2-Oxopentanoic Acid, Extracellular
   5-Guanidino-2-Oxopentanoic Acid [cytoplasm] => 5-Guanidino-2-Oxopentanoic Acid [extracellular]

3161. Transport of 5-Guanidino-2-Oxopentanoic Acid, Extracellular (reversible)
   5-Guanidino-2-Oxopentanoic Acid [extracellular] => 5-Guanidino-2-Oxopentanoic Acid [cytoplasm]

3162. Xenobiotic transport
   5-Hydroxy Omeprazole [extracellular] => 5-Hydroxy Omeprazole [cytoplasm]
   MetaNetX MNXR95079

3163. Xenobiotic transport (reversible)
   5-Hydroxy Omeprazole [cytoplasm] => 5-Hydroxy Omeprazole [extracellular]
   MetaNetX MNXR95079

3164. Transport of 5(S)-HPETE, Active Transport
   5(S)-Hydroperoxyeicosatetraenoic Acid [cytoplasm] + ATP [cytoplasm] + H2O [cytoplasm] => 5(S)-Hydroperoxyeicosatetraenoic Acid [extracellular] + ADP [cytoplasm] + H+ [cytoplasm] + Orthophosphate [cytoplasm]

3165. Transport of 5(S)-HPETE, Diffusion (reversible)
   5(S)-Hydroperoxyeicosatetraenoic Acid [extracellular] => 5(S)-Hydroperoxyeicosatetraenoic Acid [cytoplasm]

3166. Transport of 5(S)-HPETE, Diffusion
   5(S)-Hydroperoxyeicosatetraenoic Acid [cytoplasm] => 5(S)-Hydroperoxyeicosatetraenoic Acid [extracellular]

3167. Transport of 5-S-methyl-5-thioadenosine
   5-Methylthioadenosine [extracellular] => 5-Methylthioadenosine [cytoplasm]
   MetaNetX MNXR95087

3168. Transport of 5-S-methyl-5-thioadenosine (reversible)
   5-Methylthioadenosine [cytoplasm] => 5-Methylthioadenosine [extracellular]
   MetaNetX MNXR95087

3169. Transport of 5-oxoprolinate
   5-Oxoprolinate [extracellular] + 2 Sodium [extracellular] => 5-Oxoprolinate [cytoplasm] + 2 Sodium [cytoplasm]
   MetaNetX MNXR142619

3170. Transport of 5-oxoprolinate (reversible)
   5-Oxoprolinate [cytoplasm] + 2 Sodium [cytoplasm] => 5-Oxoprolinate [extracellular] + 2 Sodium [extracellular]
   MetaNetX MNXR142619

3171. Hydroxylated testosterone transport
   6-Beta-Hydroxy Testosterone [cytoplasm] => 6-Beta-Hydroxy Testosterone [extracellular]
   MetaNetX MNXR95098

3172. Hydroxylated testosterone transport (reversible)
   6-Beta-Hydroxy Testosterone [extracellular] => 6-Beta-Hydroxy Testosterone [cytoplasm]
   MetaNetX MNXR95098

3173. Transport of Cholesta-5, 7-Dien-3Beta-Ol, Active Transport
   Cholesta-5,7-Dien-3Beta-Ol [cytoplasm] + ATP [cytoplasm] + H2O [cytoplasm] => Cholesta-5,7-Dien-3Beta-Ol [extracellular] + ADP [cytoplasm] + H+ [cytoplasm] + Orthophosphate [cytoplasm]

3174. Transport of Cholesta-5, 7-Dien-3Beta-Ol, Diffusion (reversible)
   Cholesta-5,7-Dien-3Beta-Ol [extracellular] => Cholesta-5,7-Dien-3Beta-Ol [cytoplasm]

3175. Transport of Cholesta-5, 7-Dien-3Beta-Ol, Diffusion
   Cholesta-5,7-Dien-3Beta-Ol [cytoplasm] => Cholesta-5,7-Dien-3Beta-Ol [extracellular]

3176. Transport of 7-Ketolithocholate, Active Transport
   7-Ketolithocholate [cytoplasm] + ATP [cytoplasm] + H2O [cytoplasm] => 7-Ketolithocholate [extracellular] + ADP [cytoplasm] + H+ [cytoplasm] + Orthophosphate [cytoplasm]
   Genes: Abcb11

3177. Transport of 7-Ketolithocholate, Sodium Symport (reversible)
   7-Ketolithocholate [extracellular] + Sodium [extracellular] => 7-Ketolithocholate [cytoplasm] + Sodium [cytoplasm]
   Genes: Slc10a1

3178. Transport of 7-Ketolithocholate, Active Transport
   7-Ketolithocholate [cytoplasm] + ATP [cytoplasm] + H2O [cytoplasm] => 7-Ketolithocholate [extracellular] + ADP [cytoplasm] + H+ [cytoplasm] + Orthophosphate [cytoplasm]
   Genes: Abcc3

3179. Transport of 7-Ketolithocholate, Sodium Symport
   7-Ketolithocholate [cytoplasm] + Sodium [cytoplasm] => 7-Ketolithocholate [extracellular] + Sodium [extracellular]
   Genes: Slc10a1

3180. Assumed Passive Diffusion into Extracellular Space
   Ammonioacetone [extracellular] => Ammonioacetone [cytoplasm]

3181. Assumed Passive Diffusion into Extracellular Space (reversible)
   Ammonioacetone [cytoplasm] => Ammonioacetone [extracellular]

3182. D-Arabitol Transport via Diffusion
   D-Arabitol [extracellular] => D-Arabitol [cytoplasm]

3183. D-Arabitol Transport via Diffusion (reversible)
   D-Arabitol [cytoplasm] => D-Arabitol [extracellular]

3184. D-arabinitol transport in via proton symporter
   D-Arabitol [extracellular] + H+ [extracellular] => D-Arabitol [cytoplasm] + H+ [cytoplasm]
   MetaNetX MNXR95189

3185. D-arabinitol transport in via proton symporter (reversible)
   D-Arabitol [cytoplasm] + H+ [cytoplasm] => D-Arabitol [extracellular] + H+ [extracellular]
   MetaNetX MNXR95189

3186. Acetaldehyde reversible transport
   Acetaldehyde [extracellular] => Acetaldehyde [cytoplasm]
   MetaNetX MNXR95212

3187. Acetaldehyde reversible transport (reversible)
   Acetaldehyde [cytoplasm] => Acetaldehyde [extracellular]
   MetaNetX MNXR95212

3188. Acetyl-coa transport
   Acetyl Coenzyme A [cytoplasm] => Acetyl Coenzyme A [Golgi]
   Genes: Slc33a1
   MetaNetX MNXR95223

3189. Acetyl-coa transport (reversible)
   Acetyl Coenzyme A [Golgi] => Acetyl Coenzyme A [cytoplasm]
   Genes: Slc33a1
   MetaNetX MNXR95223

3190. Acetone transport via proton symport
   Acetone [extracellular] + H+ [extracellular] => Acetone [cytoplasm] + H+ [cytoplasm]
   Genes: Slc16a1
   MetaNetX MNXR95230

3191. Acetone transport via proton symport (reversible)
   Acetone [cytoplasm] + H+ [cytoplasm] => Acetone [extracellular] + H+ [extracellular]
   Genes: Slc16a1
   MetaNetX MNXR95230

3192. Acetone transport via proton symport
   Acetone [extracellular] + H+ [extracellular] => Acetone [cytoplasm] + H+ [cytoplasm]
   Genes: Slc16a3
   MetaNetX MNXR95230

3193. Acetone transport via proton symport (reversible)
   Acetone [cytoplasm] + H+ [cytoplasm] => Acetone [extracellular] + H+ [extracellular]
   Genes: Slc16a3
   MetaNetX MNXR95230

3194. Acetone transport via proton symport
   Acetone [extracellular] + H+ [extracellular] => Acetone [cytoplasm] + H+ [cytoplasm]
   Genes: Slc16a7
   MetaNetX MNXR95230

3195. Acetone transport via proton symport (reversible)
   Acetone [cytoplasm] + H+ [cytoplasm] => Acetone [extracellular] + H+ [extracellular]
   Genes: Slc16a7
   MetaNetX MNXR95230

3196. Blood group intracellular transport
   Type Iiia Glycolipid [extracellular] => Type Iiia Glycolipid [cytoplasm]
   MetaNetX MNXR95237

3197. Blood group intracellular transport (reversible)
   Type Iiia Glycolipid [cytoplasm] => Type Iiia Glycolipid [extracellular]
   MetaNetX MNXR95237

3198. Blood group intracellular transport
   Type Iiiab [extracellular] => Type Iiiab [cytoplasm]
   MetaNetX MNXR95239

3199. Blood group intracellular transport (reversible)
   Type Iiiab [cytoplasm] => Type Iiiab [extracellular]
   MetaNetX MNXR95239

3200. Transport of N-Acetyl-L-Glutamate, Diffusion
   N-Acetyl-L-Glutamate [cytoplasm] => N-Acetyl-L-Glutamate [extracellular]

3201. Transport of N-Acetyl-L-Glutamate, Diffusion (reversible)
   N-Acetyl-L-Glutamate [extracellular] => N-Acetyl-L-Glutamate [cytoplasm]

3202. Extracellular Transport of Acetyl-Glycine
   Acetyl-Glycine [cytoplasm] => Acetyl-Glycine [extracellular]

3203. Extracellular Transport of Acetyl-Glycine (reversible)
   Acetyl-Glycine [extracellular] => Acetyl-Glycine [cytoplasm]

3204. Transport of Acetyl Homoserine, Extracellular
   Acetylhomoserine [cytoplasm] => Acetylhomoserine [extracellular]

3205. Transport of Acetyl Homoserine, Extracellular (reversible)
   Acetylhomoserine [extracellular] => Acetylhomoserine [cytoplasm]

3206. Transport of Acetyl Isoleucine, Extracellular
   Acetyl Isoleucine (Chemspider Id: 9964364) [cytoplasm] => Acetyl Isoleucine (Chemspider Id: 9964364) [extracellular]

3207. Transport of Acetyl Isoleucine, Extracellular (reversible)
   Acetyl Isoleucine (Chemspider Id: 9964364) [extracellular] => Acetyl Isoleucine (Chemspider Id: 9964364) [cytoplasm]

3208. Transport of Acetyl Leucine, Extracellular
   N-Acetylleucine [cytoplasm] => N-Acetylleucine [extracellular]

3209. Transport of Acetyl Leucine, Extracellular (reversible)
   N-Acetylleucine [extracellular] => N-Acetylleucine [cytoplasm]

3210. Transport of Acetyl-Lysine, Extracellular
   Acetyl-L-Lysine [cytoplasm] => Acetyl-L-Lysine [extracellular]

3211. Transport of Acetyl-Lysine, Extracellular (reversible)
   Acetyl-L-Lysine [extracellular] => Acetyl-L-Lysine [cytoplasm]

3212. Intracellular Transport of Acetyl-Lysine (reversible)
   Acetyl-L-Lysine [cytoplasm] => Acetyl-L-Lysine [mitochondrion]

3213. Intracellular Transport of Acetyl-Lysine
   Acetyl-L-Lysine [mitochondrion] => Acetyl-L-Lysine [cytoplasm]

3214. ACN13ACNGALGBSIDEte
   Sialyl-(1,3)-Sialyl-(2,6)-Galactosylgloboside [cytoplasm] => Sialyl-(1,3)-Sialyl-(2,6)-Galactosylgloboside [extracellular]
   MetaNetX MNXR95280

3215. ACN13ACNGALGBSIDEte (reversible)
   Sialyl-(1,3)-Sialyl-(2,6)-Galactosylgloboside [extracellular] => Sialyl-(1,3)-Sialyl-(2,6)-Galactosylgloboside [cytoplasm]
   MetaNetX MNXR95280

3216. ACN23ACNGALGBSIDEte
   Salyl-(2,3)-Sialyl-(2,6)-Galactosylgloboside [cytoplasm] => Salyl-(2,3)-Sialyl-(2,6)-Galactosylgloboside [extracellular]
   MetaNetX MNXR95282

3217. ACN23ACNGALGBSIDEte (reversible)
   Salyl-(2,3)-Sialyl-(2,6)-Galactosylgloboside [extracellular] => Salyl-(2,3)-Sialyl-(2,6)-Galactosylgloboside [cytoplasm]
   MetaNetX MNXR95282

3218. Blood group intracellular transport
   3',8'-LD1 [extracellular] => 3',8'-LD1 [cytoplasm]
   MetaNetX MNXR95284

3219. Blood group intracellular transport (reversible)
   3',8'-LD1 [cytoplasm] => 3',8'-LD1 [extracellular]
   MetaNetX MNXR95284

3220. ACNACNGALGBSIDEte
   Disialyl-Galactosylgloboside [cytoplasm] => Disialyl-Galactosylgloboside [extracellular]
   MetaNetX MNXR95286

3221. ACNACNGALGBSIDEte (reversible)
   Disialyl-Galactosylgloboside [extracellular] => Disialyl-Galactosylgloboside [cytoplasm]
   MetaNetX MNXR95286

3222. N-acetylneuraminate proton symport
   N-Acetylneuraminate [extracellular] + H+ [extracellular] => N-Acetylneuraminate [cytoplasm] + H+ [cytoplasm]
   Rhea 28987, 28988; MetaNetX MNXR95291

3223. N-Acetylneuraminate Export
   N-Acetylneuraminate [cytoplasm] => N-Acetylneuraminate [extracellular]

3224. Blood group intracellular transport
   Vi3Neuac-Nlc6Cer [extracellular] => Vi3Neuac-Nlc6Cer [cytoplasm]
   MetaNetX MNXR95293

3225. Blood group intracellular transport (reversible)
   Vi3Neuac-Nlc6Cer [cytoplasm] => Vi3Neuac-Nlc6Cer [extracellular]
   MetaNetX MNXR95293

3226. Diffusion of N(2)-Acetyl-L-Ornithine
   N(2)-Acetyl-L-Ornithine [cytoplasm] => N(2)-Acetyl-L-Ornithine [extracellular]

3227. Diffusion of N(2)-Acetyl-L-Ornithine (reversible)
   N(2)-Acetyl-L-Ornithine [extracellular] => N(2)-Acetyl-L-Ornithine [cytoplasm]

3228. Transport of O-Acetylcarnitine
   O-Acetylcarnitine [cytoplasm] + Sodium [cytoplasm] => O-Acetylcarnitine [extracellular] + Sodium [extracellular]
   Genes: Slc22a5

3229. Transport of O-Acetylcarnitine (reversible)
   O-Acetylcarnitine [extracellular] + Sodium [extracellular] => O-Acetylcarnitine [cytoplasm] + Sodium [cytoplasm]
   Genes: Slc22a5

3230. Transport of Acetyl Carnitine (reversible)
   O-Acetylcarnitine [cytoplasm] => O-Acetylcarnitine [extracellular]

3231. Transport of Acetyl Carnitine
   O-Acetylcarnitine [extracellular] => O-Acetylcarnitine [cytoplasm]

3232. Extracellular Transport of Acetyl-Threonine
   Acetyl-Threonine [cytoplasm] => Acetyl-Threonine [extracellular]

3233. Extracellular Transport of Acetyl-Threonine (reversible)
   Acetyl-Threonine [extracellular] => Acetyl-Threonine [cytoplasm]

3234. Adenine transport via diffusion
   Adenine [extracellular] => Adenine [cytoplasm]
   Genes: Slc29a2
   MetaNetX MNXR95445

3235. Adenine transport via diffusion (reversible)
   Adenine [cytoplasm] => Adenine [extracellular]
   Genes: Slc29a2
   MetaNetX MNXR95445

3236. Adenosine transport in via proton symport
   Adenosine [extracellular] + H+ [extracellular] => Adenosine [cytoplasm] + H+ [cytoplasm]
   Genes: Slc28a3
   Rhea 29987, 29988; MetaNetX MNXR95461

3237. Adenosine transport in via proton symport (reversible)
   Adenosine [cytoplasm] + H+ [cytoplasm] => Adenosine [extracellular] + H+ [extracellular]
   Genes: Slc28a3
   Rhea 29987, 29988; MetaNetX MNXR95461

3238. Adenosine transport in via proton symport
   Adenosine [extracellular] + H+ [extracellular] => Adenosine [cytoplasm] + H+ [cytoplasm]
   Genes: Slc29a4
   Rhea 29987, 29988; MetaNetX MNXR95461

3239. Adenosine transport in via proton symport (reversible)
   Adenosine [cytoplasm] + H+ [cytoplasm] => Adenosine [extracellular] + H+ [extracellular]
   Genes: Slc29a4
   Rhea 29987, 29988; MetaNetX MNXR95461

3240. Adenosine transport (Na/Adn cotransport)
   Adenosine [extracellular] + Sodium [extracellular] => Adenosine [cytoplasm] + Sodium [cytoplasm]
   Genes: Slc28a1
   MetaNetX MNXR95462

3241. Adenosine facilated transport in cytosol (reversible)
   Adenosine [cytoplasm] => Adenosine [extracellular]
   Genes: Slc29a2
   MetaNetX MNXR95460

3242. Adenosine transport (Na/Adn cotransport)
   Adenosine [extracellular] + Sodium [extracellular] => Adenosine [cytoplasm] + Sodium [cytoplasm]
   Genes: Slc28a3
   MetaNetX MNXR95462

3243. Adenosine facilated transport in cytosol (reversible)
   Adenosine [cytoplasm] => Adenosine [extracellular]
   Genes: Slc29a1
   MetaNetX MNXR95460

3244. Adenosine transport (Na/Adn cotransport)
   Adenosine [extracellular] + Sodium [extracellular] => Adenosine [cytoplasm] + Sodium [cytoplasm]
   Genes: Slc28a2
   MetaNetX MNXR95462

3245. Adenosine transport (1:2 Na/Adn cotransport)
   Adenosine [extracellular] + 2 Sodium [extracellular] => Adenosine [cytoplasm] + 2 Sodium [cytoplasm]
   Genes: Slc28a3
   MetaNetX MNXR95463

3246. Adenosine facilated transport in cytosol
   Adenosine [extracellular] => Adenosine [cytoplasm]
   Genes: Slc29a2
   MetaNetX MNXR95460

3247. Adenosine facilated transport in cytosol
   Adenosine [extracellular] => Adenosine [cytoplasm]
   Genes: Slc29a1
   MetaNetX MNXR95460

3248. Transport of Adipic Acid, Diffusion
   Adipic Acid [cytoplasm] => Adipic Acid [extracellular]

3249. Transport of Adipic Acid, Diffusion (reversible)
   Adipic Acid [extracellular] => Adipic Acid [cytoplasm]

3250. Secretion of 2-Hydroxyadipic Acid
   2-Hydroxyadipic Acid [cytoplasm] => 2-Hydroxyadipic Acid [extracellular]

3251. Secretion of 2-Hydroxyadipic Acid (reversible)
   2-Hydroxyadipic Acid [extracellular] => 2-Hydroxyadipic Acid [cytoplasm]

3252. Adrenaline Secretion via Secretory Vesicle (ATP Driven)
   Adrenaline [cytoplasm] + ATP [cytoplasm] + H2O [cytoplasm] => ADP [cytoplasm] + Adrenaline [extracellular] + H+ [cytoplasm] + Orthophosphate [cytoplasm]
   Genes: Slc18a1

Subsystem: Transport, extracellular